One subsystem of Path2Models BMID000000141630, a genome-scale metabolic model of Salmonella enterica subsp. enterica serovar Typhi str. P-stx-12: 52 reactions and 62 genes.
The model assigns no subsystems; reactions are grouped by the KEGG pathway of their KEGG reaction, so a group may be only a fragment of its pathway. Arrows are two-way because the pipeline did not curate directions.

- H2O + heme b + Farnesyl diphosphate <-> diphosphate(3-) + ferroheme o in the intracellular. protoheme IX farnesyltransferase (EC 2.5.1.-), encoded by STBHUCCB_25610 or MetaCyc_GH9O_3135_MONOMER.
- ATP + L-glutamate + tRNA(Glu) <-> diphosphate(3-) + AMP + L-glutamyl-tRNA(Glu) in the intracellular. L-glutamate:tRNA(Glu) ligase (AMP-forming) (EC 6.1.1.17, 6.1.1.24), encoded by STBHUCCB_4760 or MetaCyc_GH9O_541_MONOMER.
- H(+) + NADPH + L-glutamyl-tRNA(Glu) <-> (S)-4-amino-5-oxopentanoic acid zwitterion + NADP(+) + tRNA(Glu) in the intracellular. L-glutamate-semialdehyde: NADP+ oxidoreductase(L-glutamyl-tRNA(Glu)-forming) (EC 1.2.1.70), encoded by STBHUCCB_11840 or MetaCyc_GH9O_1450_MONOMER.
- 5-aminolevulinate <-> (S)-4-amino-5-oxopentanoic acid zwitterion in the intracellular. (S)-4-Amino-5-oxopentanoate 4,5-aminomutase (EC 5.4.3.8), encoded by STBHUCCB_2240 or MetaCyc_GH9O_258_MONOMER.
- H(+) + cobalt-precorrin-6A + NADPH <-> NADP(+) + cobalt-dihydro-precorrin 6 in the intracellular. R05812 (EC 1.3.1.54), encoded by STBHUCCB_9030.
- CO(2) + S-adenosyl-L-homocysteine + cobalt-precorrin-7 <-> S-adenosyl-L-methionine + cobalt-dihydro-precorrin 6 in the intracellular. R07774 (EC 2.1.1.-), encoded by STBHUCCB_8980.
- 2 CO(2) + 2 5'-deoxyadenosine + protoporphyrinogen(2-) + 2 L-methionine zwitterion <-> 2 S-adenosyl-L-methionine + coproporphyrinogen III(4-) in the intracellular. coproporphyrinogen-III:S-adenosyl-L-methionine oxidoreductase(decarboxylating) (EC 1.3.99.22), encoded by STBHUCCB_31830 or STBHUCCB_38070 or STBHUCCB_4420 or MetaCyc_GH9O_501_MONOMER or MetaCyc_GH9O_3859_MONOMER or MetaCyc_GH9O_4956_MONOMER.
- H(+) + 2 S-adenosyl-L-homocysteine + dihydrosirohydrochlorin <-> 2 S-adenosyl-L-methionine + uroporphyrinogen III(8-) in the intracellular. S-adenosyl-L-methionine:uroporphyrin-III C-methyltransferase (EC 2.1.1.107), encoded by STBHUCCB_35490 or STBHUCCB_42620.
- H(+) + S-adenosyl-L-homocysteine + cobalt-factor III <-> S-adenosyl-L-methionine + cobalt-sirohydrochlorin in the intracellular. S-adenosyl-L-methionine:cobalt-factor-II C20-methyltransferase (EC 2.1.1.151), encoded by STBHUCCB_9060.
- S-adenosyl-L-homocysteine + cobalt-precorrin 4 <-> S-adenosyl-L-methionine + cobalt-precorrin 3 in the intracellular. R05809 (EC 2.1.1.131), encoded by STBHUCCB_9020.
- H(+) + S-adenosyl-L-homocysteine + cobalt-precorrin 5 <-> S-adenosyl-L-methionine + cobalt-precorrin 4 in the intracellular. cobalt-precorrin-4 methyltransferase (EC 2.1.1.133), encoded by STBHUCCB_9000.
- H(+) + S-adenosyl-L-homocysteine + cobalt-precorrin-8X <-> S-adenosyl-L-methionine + cobalt-precorrin-7 in the intracellular. S-adenosyl-L-methionine:precorrin-7 C15-methyltransferase (C-12-decarboxylating) (EC 2.1.1.196), encoded by STBHUCCB_8990.
- H(+) + precorrin-3A(7-) + S-adenosyl-L-homocysteine <-> S-adenosyl-L-methionine + dihydrosirohydrochlorin in the intracellular. S-adenosyl-L-methionine:precorrin-4 C20-methyltransferase (EC 2.1.1.130), encoded by STBHUCCB_9060.
- 2 H(+) + precorrin-4(8-) + S-adenosyl-L-homocysteine <-> precorrin-3B(7-) + S-adenosyl-L-methionine in the intracellular. S-adenosyl-L-methionine:precorrin-3B C17-methyltransferase (EC 2.1.1.131), encoded by STBHUCCB_9020.
- H(+) + precorrin-5(8-) + S-adenosyl-L-homocysteine <-> precorrin-4(8-) + S-adenosyl-L-methionine in the intracellular. S-adenosyl-L-methionine:precorrin-4 C11 methyltransferase (EC 2.1.1.133), encoded by STBHUCCB_9000 or MetaCyc_GH9O_1074_MONOMER.
- 2 H(+) + S-adenosyl-L-homocysteine + cobalt-precorrin-6A <-> S-adenosyl-L-methionine + Cobalt-precorrin 5B in the intracellular. S-adenosyl-L-methionine:cobalt-precorrin-5B (C1)-methyltransferase (EC 2.1.1.195), encoded by STBHUCCB_8970.
- H(+) + acetaldehyde + Cobalt-precorrin 5B <-> 2 H(+) + H2O + cobalt-precorrin 5 in the intracellular. cobalt-precorrin 5A acylhydrolase (EC 3.7.1.12), encoded by STBHUCCB_9010.
- H(+) + NADH(2-) + sirohydrochlorin <-> NAD(+) + dihydrosirohydrochlorin in the intracellular. S-Adenosyl-L-methionine:uroporphyrin-III C-methyltransferase (EC 1.3.1.76, 2.1.1.107), encoded by STBHUCCB_42620.
- H(+) + 2 H2O + NAD(+) + 2 cob(II)alamin <-> 2 H(+) + NADH(2-) + 2 hydroxocobalamin in the intracellular. NADH:cob(III)alamine oxidoreductase (EC 1.16.1.3), encoded by STBHUCCB_35060.
- H(+) + cobalt-sirohydrochlorin <-> Co(2+) + sirohydrochlorin in the intracellular. sirohydrochlorin cobalt-lyase (EC 4.99.1.3), encoded by STBHUCCB_9050.
- H2O + ATP + Co(2+) + hydrogenobyrinate a,c-diamide <-> 3 H(+) + ADP + phosphate + cob(II)yrinic acid a,c diamide(4-) in the intracellular. hydrogenobyrinic-acid-a,c-diamide:cobalt cobalt-ligase (ADP-forming) (EC 6.6.1.2), encoded by STBHUCCB_p250.
- 2 H(+) + 2 ADP + 2 L-glutamate + 2 phosphate + cob(II)yrinic acid a,c diamide(4-) <-> cob(II)yrinate(6-) + 2 H2O + 2 ATP + 2 L-glutamine zwitterion in the intracellular. cobyrinate:L-glutamine amido-ligase (ADP-forming) (EC 6.3.5.11), encoded by STBHUCCB_8940.
- cob(II)yrinate(6-) <-> cobalt-precorrin-8X in the intracellular. R05814 (EC 5.4.1.2), encoded by STBHUCCB_8960.
- 2 H2O + 2 ATP + 2 L-glutamine zwitterion + hydrogenobyrinate <-> 2 H(+) + 2 ADP + 2 L-glutamate + 2 phosphate + hydrogenobyrinate a,c-diamide in the intracellular. R05224 (EC 6.3.5.9), encoded by STBHUCCB_8940 or MetaCyc_GH9O_1068_MONOMER.
- 4 H(+) + 4 ADP + adenosylcobyrate + 4 L-glutamate + 4 phosphate <-> adenosylcob(III)yrinate a,c-diamide + 4 H2O + 4 ATP + 4 L-glutamine zwitterion in the intracellular. R05225 (EC 6.3.5.10), encoded by STBHUCCB_9120 or MetaCyc_GH9O_1084_MONOMER.
- H(+) + ATP + Cob(I)yrinate a,c diamide <-> adenosylcob(III)yrinate a,c-diamide + triphosphate(4-) in the intracellular. ATP:cob(I)yrinic acid-a,c-diamide Cobeta-adenosyltransferase (EC 2.5.1.17), encoded by STBHUCCB_17330.
- H(+) + cob(I)inamide + ATP <-> triphosphate(4-) + adenosylcobinamide in the intracellular. ATP:cobinamide Cobeta-adenosyltransferase (EC 2.5.1.17), encoded by STBHUCCB_17330 or MetaCyc_GH9O_1523_MONOMER.
- H(+) + ADP + adenosylcobinamide phosphate(1-) <-> ATP + adenosylcobinamide in the intracellular. R05221 (EC 2.7.1.156), encoded by STBHUCCB_9130 or MetaCyc_GH9O_1085_MONOMER.
- H(+) + GTP + adenosylcobinamide <-> H(+) + GDP(2-) + adenosylcobinamide phosphate(1-) in the intracellular. R06558 (EC 2.7.1.156), encoded by STBHUCCB_9130.
- H(+) + GTP + adenosylcobinamide phosphate(1-) <-> diphosphate(3-) + adenosylcobinamide-GDP in the intracellular. R05222 (EC 2.7.7.62), encoded by STBHUCCB_9130 or MetaCyc_GH9O_1085_MONOMER.
- H(+) + GMP(3-) + adenosylcobalamin <-> adenosylcobinamide-GDP + alpha-ribazole in the intracellular. R05223 (EC 2.7.8.26), encoded by STBHUCCB_9140 or MetaCyc_GH9O_1086_MONOMER.
- alpha-ribazole + phosphate <-> alpha-ribazole 5'-phosphate(2-) + H2O in the intracellular. R04594 (EC 3.1.3.73), encoded by STBHUCCB_23510 or MetaCyc_GH9O_2900_MONOMER.
- H(+) + alpha-ribazole 5'-phosphate(2-) + nicotinate <-> 5,6-dimethylbenzimidazole + nicotinate beta-D-ribonucleotide in the intracellular. Nicotinate-nucleotide:dimethylbenzimidazole phospho-D-ribosyltransferase (EC 2.4.2.21), encoded by STBHUCCB_9150 or MetaCyc_GH9O_1087_MONOMER.
- H(+) + ADP + adenosylcobinamide phosphate(1-) + phosphate <-> (R)-1-ammoniopropan-2-yl phosphate(1-) + ATP + adenosylcobyrate in the intracellular. adenosylcobyric acid:(R)-1-aminopropan-2-yl phosphate ligase (EC 6.3.1.10), encoded by STBHUCCB_8950 or MetaCyc_GH9O_1069_MONOMER.
- H(+) + adenosylcobinamide + ADP + phosphate <-> (2R)-2-hydroxypropylammonium + ATP + adenosylcobyrate in the intracellular. adenosylcobyric acid:(R)-1-aminopropan-2-ol ligase (ADP-forming) (EC 6.3.1.10), encoded by STBHUCCB_8950.
- H2O + adenosylcobinamide <-> (2R)-2-hydroxypropylammonium + adenosylcobyrate in the intracellular. adenosylcobinamide amidohydrolase (EC 3.5.1.90), encoded by STBHUCCB_8950.
- H(+) + O-phosphonato-L-threonine(2-) <-> CO(2) + (R)-1-ammoniopropan-2-yl phosphate(1-) in the intracellular. L-threonine-O-3-phosphate carboxy-lyase (EC 4.1.1.81), encoded by STBHUCCB_23500 or MetaCyc_GH9O_2899_MONOMER.
- 2 H(+) + dioxygen + coproporphyrinogen III(4-) <-> 2 CO(2) + 2 H2O + protoporphyrinogen(2-) in the intracellular. Coproporphyrinogen:oxygen oxidoreductase(decarboxylating) (EC 1.3.3.3), encoded by STBHUCCB_4420 or STBHUCCB_31830 or STBHUCCB_38070 or MetaCyc_GH9O_501_MONOMER or MetaCyc_GH9O_3859_MONOMER or MetaCyc_GH9O_4956_MONOMER.
- 4 H(+) + uroporphyrinogen III(8-) <-> 4 CO(2) + coproporphyrinogen III(4-) in the intracellular. Uroporphyrinogen-III carboxy-lyase (EC 4.1.1.37), encoded by STBHUCCB_36430 or MetaCyc_GH9O_5146_MONOMER.
- 4 H(+) + uroporphyrinogen I <-> 4 CO(2) + coproporphyrinogen I in the intracellular. Uroporphyrinogen I carboxy-lyase (EC 4.1.1.37), encoded by STBHUCCB_36430 or MetaCyc_GH9O_5146_MONOMER.
- Protoporphyrin + 3 Menaquinol <-> protoporphyrinogen(2-) + 3 Menaquinone in the intracellular. protoporphyrinogen IX:menaquinone oxidoreductase (EC 1.3.5.3), encoded by STBHUCCB_34990.
- 3 hydrogen peroxide + Protoporphyrin <-> protoporphyrinogen(2-) + 3 dioxygen in the intracellular. protoporphyrinogen-IX:oxygen oxidoreductase (EC 1.3.3.4), encoded by STBHUCCB_34990 or MetaCyc_GH9O_4933_MONOMER.
- 4 H(+) + 4 Fe(2+) + dioxygen <-> 4 Fe(3+) + 2 H2O in the intracellular. Fe(II):oxygen oxidoreductase (EC 1.16.3.1), encoded by STBHUCCB_10120.
- H(+) + ATP + cob(I)alamin <-> triphosphate(4-) + adenosylcobalamin in the intracellular. ATP:cob(I)alamin Co-beta-adenosyltransferase (EC 2.5.1.17), encoded by STBHUCCB_4270 or MetaCyc_GH9O_1523_MONOMER.
- H(+) + 2 H(+) + siroheme <-> Fe(2+) + sirohydrochlorin in the intracellular. S-Adenosyl-L-methionine:uroporphyrin-III C-methyltransferase (EC 4.99.1.4), encoded by STBHUCCB_42620 or MetaCyc_GH9O_4317_MONOMER.
- 2 H(+) + heme b <-> Fe(2+) + Protoporphyrin in the intracellular. protoheme ferro-lyase (protoporphyrin-forming) (EC 4.99.1.1), encoded by STBHUCCB_25080 or MetaCyc_GH9O_3072_MONOMER.
- H2O + uroporphyrinogen III(8-) <-> preuroporphyrinogen(8-) in the intracellular. Hydroxymethylbilane hydro-lyase(cyclizing) (EC 4.2.1.75), encoded by STBHUCCB_35480.
- H2O + 4 porphobilinogen(1-) <-> 4 NH4(+) + preuroporphyrinogen(8-) in the intracellular. porphobilinogen:(4-[2-carboxyethyl]-3-[carboxymethyl]pyrrol-2-yl)methyltransferase (hydrolysing) (EC 2.5.1.61, 4.2.1.24, 4.3.1.8), encoded by STBHUCCB_35470.
- H(+) + H(+) + precorrin-6A + NADPH <-> NADP(+) + precorrin-6B in the intracellular. precorrin-6Y:NADP+ oxidoreductase (EC 1.3.1.54), encoded by STBHUCCB_9030.
- H(+) + 2 H2O + porphobilinogen(1-) <-> 2 5-aminolevulinate in the intracellular. 5-aminolevulinate hydro-lyase (adding 5-aminolevulinate and cyclizing; porphobilinogen-forming) (EC 4.2.1.24), encoded by STBHUCCB_26410 or MetaCyc_GH9O_3217_MONOMER.
- H(+) + precorrin-8X(7-) <-> hydrogenobyrinate in the intracellular. Precorrin 8X 11,12-methylmutase (EC 5.4.1.2), encoded by STBHUCCB_8960 or MetaCyc_GH9O_1070_MONOMER.
- H(+) + O-phosphonato-L-threonine(2-) + ADP <-> L-threonine zwitterion + ATP in the intracellular. ATP:L-threonine O-phosphotransferase (EC 2.7.1.177), encoded by STBHUCCB_8710.

Subsystem: Porphyrin and chlorophyll metabolism